Bacillus subtilis subsp. subtilis str. 168 SEED model (ModelSEED/ProjectNotebooks): Reactions with no subsystem (part 2 of 6)
Organism: Bacillus subtilis subsp. subtilis str. 168
889 reactions and 589 genes.

132. glycerol-3-phosphate acyltransferase (C16:0) (rxn08549), EC 2.3.1.15
   Glycerol-3-phosphate + Palmitoyl-ACP → ACP + 1-hexadecanoyl-sn-glycerol 3-phosphate  (cytosol)
   Genes: peg.1591 and peg.1810

133. 13-methyl-tetra-decanoyl-ACP:[acyl-carrier-protein] transferase (rxn05453), EC 2.3.1.0
   CoA + 13-methyl-tetra-decanoyl-ACP ⇌ fa3coa + ACP  (cytosol)
   Genes: peg.1592

134. 12-methyl-tetra-decanoyl-ACP:[acyl-carrier-protein] transferase (rxn05451), EC 2.3.1.0
   CoA + 12-methyl-tetra-decanoyl-ACP ⇌ fa4coa + ACP  (cytosol)
   Genes: peg.1592

135. anteisopentadecanoyl-glycerol-3-phosphate O-acyltransferase (rxn10209), EC 2.3.1.15
   Glycerol-3-phosphate + fa4coa → CoA + 1-anteisopentadecanoyl-sn-glycerol 3-phosphate  (cytosol)
   Genes: peg.1591 and peg.1810

136. anteisopentadecanoyl-1-acylglycerol-3-phosphate O-acyltransferase (rxn10218), EC 2.3.1.51
   fa4coa + 1-anteisopentadecanoyl-sn-glycerol 3-phosphate → CoA + 1,2-dianteisopentadecanoyl-sn-glycerol 3-phosphate  (cytosol)
   Genes: peg.954

137. anteisopentadecanoyl-Diacylglycerol kinase (rxn10257), EC 2.7.1.107
   ATP + 1,2-Dianteisopentadecanoyl-sn-glycerol ⇌ ADP + 1,2-dianteisopentadecanoyl-sn-glycerol 3-phosphate  (cytosol)
   Genes: peg.2534

138. anteisopentadecanoyl-phosphatidate cytidylyltransferase (rxn10224), EC 2.7.7.41
   CTP + 1,2-dianteisopentadecanoyl-sn-glycerol 3-phosphate ⇌ PPi + CDP-1,2-dianteisopentadecanoylglycerol  (cytosol)
   Genes: peg.1657

139. anteisopentadecanoyl-CDPdiacylglycerol-serine O-phosphatidyltransferase (rxn10230), EC 2.7.8.8
   L-Serine + CDP-1,2-dianteisopentadecanoylglycerol → CMP + H+ + Dianteisopentadecanoylphosphatidylserine  (cytosol)
   Genes: peg.228

140. anteisopentadecanoyl-phosphatidylserine decarboxylase (rxn10236), EC 4.1.1.65
   2 H+ + Dianteisopentadecanoylphosphatidylserine ⇌ CO2 + Dianteisopentadecanoylphosphatidylethanolamine  (cytosol)
   Genes: peg.230

141. anteisopentadecanoyl-CDPdiacylglycerol:sn-glycerol-3-phosphate 3-phosphatidyltransferase (rxn10263), EC 2.7.8.5
   Glycerol-3-phosphate + CDP-1,2-dianteisopentadecanoylglycerol ⇌ CMP + Dianteisopentadecanoylphosphatidylglycerophosphate  (cytosol)
   Genes: peg.1695

142. 2-methylbutanoyl-CoA:[acyl-carrier-protein] transferase (rxn05358), EC 2.3.1.0
   2-Methylbutyryl-CoA + ACP ⇌ CoA + 2-methylbutyryl-ACP  (cytosol)
   Genes: peg.1592

143. 4-methyl-3-oxo-hexanoyl-ACP:malonyl-[acyl-carrier-protein] C-acyltransferase (decarboxylating) (rxn05359), EC 2.3.1.0
   H+ + Malonyl-acyl-carrierprotein- + 2-methylbutyryl-ACP → CO2 + ACP + 4-methyl-3-oxo-hexanoyl-ACP  (cytosol)
   Genes: peg.1135

144. tetradecanoyl-ACP:[acyl-carrier-protein] transferase (rxn05457), EC 2.3.1.1
   CoA + Myristoyl-ACP ⇌ Myristoyl-CoA + ACP  (cytosol)
   Genes: peg.1592

145. 14-methyl-hexa-decanoyl-ACP:[acyl-carrier-protein] transferase (rxn05452), EC 2.3.1.0
   CoA + 14-methyl-hexa-decanoyl-ACP ⇌ fa12coa + ACP  (cytosol)
   Genes: peg.1592

146. 15-methyl-hexa-decanoyl-ACP:[acyl-carrier-protein] transferase (rxn05454), EC 2.3.1.0
   CoA + 15-methyl-hexa-decanoyl-ACP ⇌ fa11coa + ACP  (cytosol)
   Genes: peg.1592

147. isoheptadecanoyl-1-acylglycerol-3-phosphate O-acyltransferase (rxn10214), EC 2.3.1.51
   fa11coa + 1-isoheptadecanoyl-sn-glycerol 3-phosphate → CoA + 1,2-diisoheptadecanoyl-sn-glycerol 3-phosphate  (cytosol)
   Genes: peg.954

148. isoheptadecanoyl-Diacylglycerol kinase (rxn10253), EC 2.7.1.107
   ATP + 1,2-Diisoheptadecanoyl-sn-glycerol ⇌ ADP + 1,2-diisoheptadecanoyl-sn-glycerol 3-phosphate  (cytosol)
   Genes: peg.2534

149. isoheptadecanoyl-phosphatidate cytidylyltransferase (rxn10220), EC 2.7.7.41
   CTP + 1,2-diisoheptadecanoyl-sn-glycerol 3-phosphate ⇌ PPi + CDP-1,2-diisoheptadecanoylglycerol  (cytosol)
   Genes: peg.1657

150. isoheptadecanoyl-CDPdiacylglycerol-serine O-phosphatidyltransferase (rxn10226), EC 2.7.8.8
   L-Serine + CDP-1,2-diisoheptadecanoylglycerol → CMP + H+ + Diisoheptadecanoylphosphatidylserine  (cytosol)
   Genes: peg.228

151. isoheptadecanoyl-phosphatidylserine decarboxylase (rxn10232), EC 4.1.1.65
   2 H+ + Diisoheptadecanoylphosphatidylserine ⇌ CO2 + Diisoheptadecanoylphosphatidylethanolamine  (cytosol)
   Genes: peg.230

152. isoheptadecanoyl-glycerol-3-phosphate O-acyltransferase (rxn10205), EC 2.3.1.15
   Glycerol-3-phosphate + fa11coa → CoA + 1-isoheptadecanoyl-sn-glycerol 3-phosphate  (cytosol)
   Genes: peg.1591 and peg.1810

153. stearyl-ACP:[acyl-carrier-protein] transferase (rxn05459), EC 2.3.1.3
   CoA + Octodecanoyl-ACP ⇌ strcoa + ACP  (cytosol)
   Genes: peg.1592

154. stearoyl-1-acylglycerol-3-phosphate O-acyltransferase (rxn10213), EC 2.3.1.51
   strcoa + 1-octadecanoyl-sn-glycerol 3-phosphate → CoA + 1,2-dioctadecanoyl-sn-glycerol 3-phosphate  (cytosol)
   Genes: peg.954

155. CDP-diacylglycerol synthetase (n-C18:0) (rxn08311), EC 2.7.7.41
   CTP + 1,2-dioctadecanoyl-sn-glycerol 3-phosphate ⇌ PPi + CDP-1,2-dioctadecanoylglycerol  (cytosol)
   Genes: peg.1657

156. Phosphatidylserine syntase (n-C18:0) (rxn09210), EC 2.7.8.8
   L-Serine + CDP-1,2-dioctadecanoylglycerol → CMP + H+ + phosphatidylserine dioctadecanoyl  (cytosol)
   Genes: peg.228

157. Phosphatidylserine decarboxylase (n-C18:0) (rxn09202), EC 4.1.1.65
   2 H+ + phosphatidylserine dioctadecanoyl ⇌ CO2 + phosphatidylethanolamine dioctadecanoyl  (cytosol)
   Genes: peg.230

158. diacylglycerol kinase (n-C18:0) (rxn08299), EC 2.7.1.107
   ATP + 1,2-Diacyl-sn-glycerol dioctadecanoyl ⇌ ADP + 1,2-dioctadecanoyl-sn-glycerol 3-phosphate  (cytosol)
   Genes: peg.2534

159. stearoyl-glycerol-3-phosphate O-acyltransferase (rxn10204), EC 2.3.1.15
   Glycerol-3-phosphate + strcoa → CoA + 1-octadecanoyl-sn-glycerol 3-phosphate  (cytosol)
   Genes: peg.1591 and peg.1810

160. Lysophospholipase L1 (2-acylglycerophosphotidate, n-C18:0) (periplasm) (rxn08801), EC 3.1.1.5
   H2O + 1-octadecanoyl-sn-glycerol 3-phosphate ⇌ H+ + Glycerol-3-phosphate + ocdca  (cytosol)
   Genes: peg.3054

161. Phosphatidylglycerol synthase (n-C16:0) (rxn09111), EC 2.7.8.5
   Glycerol-3-phosphate + CDP-1,2-dihexadecanoylglycerol ⇌ CMP + Phosphatidylglycerophosphate dihexadecanoyl  (cytosol)
   Genes: peg.1695

162. Lysophospholipase L2 (2-acylglycerophosphotidate, n-C18:0) (rxn10371), EC 3.1.1.5
   H2O + 2-octadecanoyl-sn-glycerol 3-phosphate ⇌ H+ + Glycerol-3-phosphate + ocdca_C18H35O2  (cytosol)
   Genes: peg.3054

163. glycerol-3-phosphate acyltransferase (C14:1) (rxn08548), EC 2.3.1.15
   Glycerol-3-phosphate + Tetradecenoyl-ACP → ACP + 1-tetradec-7-enoyl-sn-glycerol 3-phosphate  (cytosol)
   Genes: peg.1591 and peg.1810

164. 1-tetradec-7-enoyl-sn-glycerol 3-phosphate O-acyltransferase (n-C14:1) (rxn08085), EC 2.3.1.51
   Tetradecenoyl-ACP + 1-tetradec-7-enoyl-sn-glycerol 3-phosphate → ACP + 1,2-ditetradec-7-enoyl-sn-glycerol 3-phosphate  (cytosol)
   Genes: peg.954

165. diacylglycerol kinase (n-C14:1) (rxn08296), EC 2.7.1.107
   ATP + 1,2-Diacyl-sn-glycerol ditetradec-7-enoyl ⇌ ADP + 1,2-ditetradec-7-enoyl-sn-glycerol 3-phosphate  (cytosol)
   Genes: peg.2534

166. CDP-diacylglycerol synthetase (n-C14:1) (rxn08308), EC 2.7.7.41
   CTP + 1,2-ditetradec-7-enoyl-sn-glycerol 3-phosphate ⇌ PPi + CDP-1,2-ditetradec-7-enoylglycerol  (cytosol)
   Genes: peg.1657

167. Phosphatidylserine syntase (n-C14:1) (rxn09207), EC 2.7.8.8
   L-Serine + CDP-1,2-ditetradec-7-enoylglycerol → CMP + H+ + phosphatidylserine ditetradec-7-enoyl  (cytosol)
   Genes: peg.228

168. Phosphatidylserine decarboxylase (n-C14:1) (rxn09199), EC 4.1.1.65
   2 H+ + phosphatidylserine ditetradec-7-enoyl ⇌ CO2 + phosphatidylethanolamine ditetradec-7-enoyl  (cytosol)
   Genes: peg.230

169. Phosphatidylglycerol synthase (n-C14:1) (rxn09110), EC 2.7.8.5
   Glycerol-3-phosphate + CDP-1,2-ditetradec-7-enoylglycerol ⇌ CMP + Phosphatidylglycerophosphate ditetradec-7-enoyl  (cytosol)
   Genes: peg.1695

170. Lysophospholipase L1 (2-acylglycerophosphotidate, n-C14:1) (periplasm) (rxn08798), EC 3.1.1.5
   H2O + 1-tetradec-7-enoyl-sn-glycerol 3-phosphate ⇌ H+ + Glycerol-3-phosphate + tetradecenoate  (cytosol)
   Genes: peg.3054

171. glycerol-3-phosphate acyltransferase (C12:0) (rxn08546), EC 2.3.1.15
   Glycerol-3-phosphate + Dodecanoyl-ACP → ACP + 1-dodecanoyl-sn-glycerol 3-phosphate  (cytosol)
   Genes: peg.1591 and peg.1810

172. 1-tetradecanoyl-sn-glycerol 3-phosphate O-acyltransferase (n-C12:0) (rxn08083), EC 2.3.1.51
   Dodecanoyl-ACP + 1-dodecanoyl-sn-glycerol 3-phosphate → ACP + 1,2-didodecanoyl-sn-glycerol 3-phosphate  (cytosol)
   Genes: peg.954

173. diacylglycerol kinase (n-C12:0) (rxn08294), EC 2.7.1.107
   ATP + 1,2-Diacyl-sn-glycerol didodecanoyl ⇌ ADP + 1,2-didodecanoyl-sn-glycerol 3-phosphate  (cytosol)
   Genes: peg.2534

174. CDP-diacylglycerol synthetase (n-C12:0) (rxn08306), EC 2.7.7.41
   CTP + 1,2-didodecanoyl-sn-glycerol 3-phosphate ⇌ PPi + CDP-1,2-didodecanoylglycerol  (cytosol)
   Genes: peg.1657

175. Phosphatidylserine syntase (n-C12:0) (rxn09205), EC 2.7.8.8
   L-Serine + CDP-1,2-didodecanoylglycerol → CMP + H+ + phosphatidylserine didodecanoyl  (cytosol)
   Genes: peg.228

176. Phosphatidylserine decarboxylase (n-C12:0) (rxn09197), EC 4.1.1.65
   2 H+ + phosphatidylserine didodecanoyl ⇌ CO2 + phosphatidylethanolamine didodecanoyl  (cytosol)
   Genes: peg.230

177. Phosphatidylglycerol synthase (n-C16:1) (rxn09112), EC 2.7.8.5
   Glycerol-3-phosphate + CDP-1,2-dihexadec-9-enoylglycerol ⇌ CMP + Phosphatidylglycerophosphate dihexadec-9-enoyl  (cytosol)
   Genes: peg.1695

178. Lysophospholipase L2 (2-acylglycerophosphotidate, n-C14:1) (rxn08819), EC 3.1.1.5
   H2O + 2-tetradec-7-enoyl-sn-glycerol 3-phosphate ⇌ H+ + Glycerol-3-phosphate + tetradecenoate  (cytosol)
   Genes: peg.3054

179. glycerol-3-phosphate acyltransferase (C18:0) (rxn08551), EC 2.3.1.15
   Glycerol-3-phosphate + Octadecanoyl-ACP → ACP + 1-octadecanoyl-sn-glycerol 3-phosphate  (cytosol)
   Genes: peg.1591 and peg.1810

180. 1-octadecanoyl-sn-glycerol 3-phosphate O-acyltransferase (n-C18:0) (rxn08088), EC 2.3.1.51
   Octadecanoyl-ACP + 1-octadecanoyl-sn-glycerol 3-phosphate → ACP + 1,2-dioctadecanoyl-sn-glycerol 3-phosphate  (cytosol)
   Genes: peg.954

181. glycerol-3-phosphate transport in via proton symport (rxn05578)
   H+ [extracellular] + Glycerol-3-phosphate [extracellular] ⇌ H+ [cytosol] + Glycerol-3-phosphate [cytosol]
   Genes: peg.215

182. glycerol-3-phosphate dehydrogenase (demethylmenaquinone-8) (rxn08558), EC 1.1.99.5
   Glycerol-3-phosphate + 2-Demethylmenaquinone 8 → Glycerone-phosphate + 2-Demethylmenaquinol 8  (cytosol)
   Genes: peg.930

183. fumarate reductase (rxn08528), EC 1.3.99.1
   Fumarate + 2-Demethylmenaquinol 8 ⇌ Succinate + 2-Demethylmenaquinone 8  (cytosol)
   Genes: peg.2846 and peg.2847 and peg.2848

184. rxn04713, EC 2.8.3.-
   Succinyl-CoA + Naphthyl-2-methyl-succinic acid ⇌ Succinate + Naphthyl-2-methyl-succinyl-CoA  (cytosol)
   Genes: peg.1976 and peg.1977

185. fumarate reductase (rxn08527), EC 1.3.99.1
   Fumarate + Menaquinol 8 ⇌ Succinate + Menaquinone 8  (cytosol)
   Genes: peg.2846 and peg.2847 and peg.2848

186. succinate transporter in/out via proton symport (rxn05654), EC 2.A.56.-.-
   Succinate [extracellular] + H+ [extracellular] ⇌ Succinate [cytosol] + H+ [cytosol]
   Genes: (peg.444) or (peg.447)

187. Succinyl-CoA:3-oxo-acid CoA-transferase (rxn00290), EC 2.8.3.5
   Succinyl-CoA + Acetoacetate ⇌ Succinate + Acetoacetyl-CoA  (cytosol)
   Genes: peg.3903 and peg.3904

188. Succinate-semialdehyde:NADP+ oxidoreductase (rxn00509), EC 1.2.1.16
   H2O + NADP + 4-Oxobutanoate ⇌ NADPH + Succinate + 2 H+  (cytosol)
   Genes: peg.392

189. succinate dehydrogenase (irreversible) (rxn09272), EC 1.3.99.1
   Succinate + Ubiquinone-8 ⇌ Fumarate + Ubiquinol-8  (cytosol)
   Genes: peg.2846 and peg.2847 and peg.2848

190. fumarate transport in/out via proton symport (rxn05561), EC 2.A.56.-.-
   H+ [extracellular] + Fumarate [extracellular] ⇌ H+ [cytosol] + Fumarate [cytosol]
   Genes: (peg.444) or (peg.447)

191. rxn04712, EC 4.1.99.-
   Fumarate + 2-Methylnaphthalene → Naphthyl-2-methyl-succinic acid  (cytosol)
   Genes: peg.1395

192. Acetoacetyl-CoA:acetate CoA-transferase (rxn00990), EC 2.8.3.8
   Acetate + Acetoacetyl-CoA ⇌ Acetyl-CoA + Acetoacetate  (cytosol)
   Genes: peg.1976 and peg.1977

193. Acetoin dehydrogenase (rxn09953), EC 2.3.1.190
   NAD + CoA + ACTN ⇌ NADH + Acetyl-CoA + H+ + Acetaldehyde  (cytosol)
   Genes: peg.806 and peg.807 and peg.808 and peg.809

194. (R)-3-Hydroxybutanoate:NAD+ oxidoreductase (rxn00992), EC 1.1.1.30
   NAD + (R)-3-Hydroxybutanoate ⇌ NADH + H+ + Acetoacetate  (cytosol)
   Genes: peg.3902

195. Acetoacetate:CoA ligase (AMP-forming) (rxn00988), EC 6.2.1.16
   ATP + CoA + H+ + Acetoacetate → PPi + AMP + Acetoacetyl-CoA  (cytosol)
   Genes: peg.1829

196. acetoacetate transport via proton symport (rxn05484)
   H+ [extracellular] + Acetoacetate [extracellular] ⇌ H+ [cytosol] + Acetoacetate [cytosol]
   Genes: BIOLOG GAP FILLING

197. NADH dehydrogenase (menaquinone-8 & 0 protons) (rxn08971), EC 1.6.5.3
   NADH + H+ + Menaquinone 8 → NAD + Menaquinol 8  (cytosol)
   Genes: (peg.1230) or (peg.183) or (peg.3216) or (peg.3226)

198. cytochrome oxidase bd (menaquinol-8: 2 protons) (rxn10806)
   0.5 O2 [cytosol] + 2 H+ [cytosol] + Menaquinol 8 [cytosol] → H2O [cytosol] + 2 H+ [extracellular] + Menaquinone 8 [cytosol]
   Genes: (peg.2848) or (peg.3074) or (peg.3880 and peg.3881)

199. Nitrate reductase (Menaquinol-8) (rxn10121)
   2 H+ [cytosol] + Nitrate [cytosol] + Menaquinol 8 [cytosol] ⇌ H2O [cytosol] + 2 H+ [extracellular] + Nitrite [cytosol] + Menaquinone 8 [cytosol]
   Genes: (peg.331 and peg.332 and peg.333) or (peg.3732 and peg.3733 and peg.3734 and peg.3735)

200. ammonium-hydroxide:NAD(P)+ oxidoreductase (rxn00569), EC 1.7.1.4
   3 NADPH + 5 H+ + Nitrite → 2 H2O + 3 NADP + NH3  (cytosol)
   Genes: peg.330 and peg.331 and peg.333

201. ammonium-hydroxide:NADP+ oxidoreductase (rxn00568), EC 1.7.1.4
   3 NADH + 5 H+ + Nitrite → 2 H2O + 3 NAD + NH3  (cytosol)
   Genes: peg.330 and peg.331 and peg.332 and peg.333

202. Nitrate reductase (Ubiquinol-8) (rxn10120), EC 1.7.99.4
   2 H+ [cytosol] + Nitrate [cytosol] + Ubiquinol-8 [cytosol] ⇌ H2O [cytosol] + 2 H+ [extracellular] + Nitrite [cytosol] + Ubiquinone-8 [cytosol]
   Genes: (peg.332) or (peg.3732 and peg.3733 and peg.3734 and peg.3735)

203. nitrite transport in via proton symport (rxn05625)
   H+ [extracellular] + Nitrite [extracellular] ⇌ H+ [cytosol] + Nitrite [cytosol]
   Genes: (peg.334) or (peg.3739) or (peg.3811)

204. Glycolate oxidase (rxn08656)
   Glycolate + Menaquinone 8 → Glyoxalate + Menaquinol 8  (cytosol)
   Genes: peg.2871

205. aldehyde dehydrogenase (glyoxylate, NAD) (rxn05734)
   H2O + NAD + Glyoxalate ⇌ NADH + 2 H+ + Oxalate  (cytosol)
   Genes: (peg.1936) or (peg.3801) or (peg.3888) or (peg.3991) or (peg.735)

206. Glycolate oxidase (rxn08655)
   Glycolate + Ubiquinone-8 ⇌ Glyoxalate + Ubiquinol-8  (cytosol)
   Genes: peg.2871

207. glyoxylate transport in via proton symport (rxn05577)
   Glyoxalate [extracellular] + H+ [extracellular] ⇌ Glyoxalate [cytosol] + H+ [cytosol]
   Genes: BIOLOG GAP FILLING

208. glycerol-3-phosphate dehydrogenase (menaquinone-8) (rxn08557), EC 1.1.99.5
   Glycerol-3-phosphate + Menaquinone 8 → Glycerone-phosphate + Menaquinol 8  (cytosol)
   Genes: peg.930

209. dihydroorotic acid (menaquinone-8) (rxn08336), EC 1.3.3.1
   S-Dihydroorotate + Menaquinone 8 → Orotate + Menaquinol 8  (cytosol)
   Genes: peg.1555 and peg.1556

210. Orotidine-5'-phosphate:pyrophosphate phosphoribosyltransferase (rxn01362), EC 2.4.2.10
   PRPP + Orotate → PPi + Orotidylic acid  (cytosol)
   Genes: peg.1558

211. Orotidine-5'-phosphate carboxy-lyase (rxn00710), EC 4.1.1.23
   H+ + Orotidylic acid → CO2 + UMP  (cytosol)
   Genes: peg.1557

212. NADH dehydrogenase (demethylmenaquinone-8 & 0 protons) (rxn08976), EC 1.6.5.3
   NADH + H+ + 2-Demethylmenaquinone 8 → NAD + 2-Demethylmenaquinol 8  (cytosol)
   Genes: (peg.1230) or (peg.183) or (peg.3216) or (peg.3226)

213. Glycolate oxidase (rxn08657)
   Glycolate + 2-Demethylmenaquinone 8 → Glyoxalate + 2-Demethylmenaquinol 8  (cytosol)
   Genes: peg.2871

214. S-adenosylmethione:2-demethylmenaquinone methyltransferase (rxn10094)
   S-Adenosyl-L-methionine + 2-Demethylmenaquinone 8 → S-Adenosyl-homocysteine + H+ + Menaquinone 8  (cytosol)
   Genes: peg.2279

215. Methyltransferase (rxn11944), EC 2.1.1.-
   S-Adenosyl-homocysteine + H+ + 5-Methyltetrahydropteroyltri-L-glutamate ⇌ S-Adenosyl-L-methionine + Tetrahydropteroyltri-L-glutamate  (cytosol)
   Genes: peg.1320

216. Biotin synthase (rxn08180), EC 2.8.1.6
   S-Adenosyl-L-methionine + S + Dethiobiotin → L-Methionine + H+ + BIOT + 5'-Deoxyadenosine  (cytosol)
   Genes: peg.3023

217. aminopeptidase (rxn12636)
   H2O + H+ + met-L-ala-L ⇌ L-Alanine + L-Methionine  (cytosol)
   Genes: (peg.138) or (peg.2450) or (peg.3211) or (peg.769)

218. aminopeptidase (rxn12644), EC 3.4.11.2
   H2O + ala-L-Thr-L ⇌ L-Alanine + L-Threonine  (cytosol)
   Genes: (peg.138) or (peg.2450) or (peg.3211) or (peg.769)

219. Protein synthesis (B. subtilis) (rxn05296)
   0.4928 L-Glutamate + 0.7723 Glycine + 0.5051 L-Alanine + 0.6114 L-Lysine + 0.2801 L-Aspartate + 0.3653 L-Arginine + 0.4928 L-Glutamine + 0.4091 L-Serine + 0.2145 L-Methionine + 0.1028 L-Tryptophan + 0.3329 L-Phenylalanine + 0.2097 L-Tyrosine + 0.1073 L-Cysteine + 0.6555 L-Leucine + 0.1546 L-Histidine + 0.3041 L-Proline + 0.2801 L-Asparagine + 0.5807 L-Valine + 0.3526 L-Threonine + 0.5107 L-Isoleucine ⇌ Protein  (cytosol)
   Genes: (peg.103 and peg.104 and peg.105 and peg.110 and peg.111 and peg.1143 and peg.13 and peg.140 and peg.141 and peg.142 and peg.144 and peg.149 and peg.150 and peg.1510 and peg.1545 and peg.1575 and peg.1584 and peg.1601 and peg.1606 and peg.1652 and peg.1660 and peg.1671 and peg.2240 and peg.2494 and peg.2529 and peg.2530 and peg.2544 and peg.2558 and peg.2743 and peg.2758 and peg.2759 and peg.2797 and peg.2799 and peg.2812 and peg.2866 and peg.2867 and peg.2888 and peg.2889 and peg.2898 and peg.3035 and peg.3073 and peg.3714 and peg.3740 and peg.38 and peg.4056 and peg.4095 and peg.4097 and peg.4112 and peg.668 and peg.669 and peg.67 and peg.670 and peg.82 and peg.92 and peg.94 and peg.99) or (peg.103 and peg.104 and peg.105 and peg.110 and peg.111 and peg.1143 and peg.13 and peg.140 and peg.141 and peg.142 and peg.144 and peg.149 and peg.150 and peg.1510 and peg.1545 and peg.1575 and peg.1584 and peg.1601 and peg.1606 and peg.1652 and peg.1660 and peg.1671 and peg.2240 and peg.2494 and peg.2529 and peg.2530 and peg.2544 and peg.2558 and peg.2743 and peg.2758 and peg.2759 and peg.2797 and peg.2799 and peg.2812 and peg.2866 and peg.2867 and peg.2888 and peg.2889 and peg.2898 and peg.3035 and peg.3714 and peg.3740 and peg.38 and peg.4056 and peg.4095 and peg.4097 and peg.4112 and peg.668 and peg.669 and peg.67 and peg.670 and peg.82 and peg.92 and peg.94 and peg.99) or (peg.103 and peg.104 and peg.105 and peg.110 and peg.111 and peg.1143 and peg.13 and peg.140 and peg.141 and peg.142 and peg.144 and peg.149 and peg.150 and peg.1510 and peg.1545 and peg.1575 and peg.1584 and peg.1601 and peg.1606 and peg.1652 and peg.1660 and peg.1671 and peg.2240 and peg.2494 and peg.2529 and peg.2530 and peg.2544 and peg.2558 and peg.2743 and peg.2758 and peg.2759 and peg.2797 and peg.2799 and peg.2812 and peg.2866 and peg.2867 and peg.2888 and peg.2889 and peg.3035 and peg.3073 and peg.3714 and peg.3740 and peg.3762 and peg.38 and peg.4056 and peg.4095 and peg.4097 and peg.4112 and peg.668 and peg.669 and peg.67 and peg.670 and peg.82 and peg.92 and peg.94 and peg.99) or (peg.103 and peg.104 and peg.105 and peg.110 and peg.111 and peg.1143 and peg.13 and peg.140 and peg.141 and peg.142 and peg.144 and peg.149 and peg.150 and peg.1510 and peg.1545 and peg.1575 and peg.1584 and peg.1601 and peg.1606 and peg.1652 and peg.1660 and peg.1671 and peg.2240 and peg.2494 and peg.2529 and peg.2530 and peg.2544 and peg.2558 and peg.2743 and peg.2758 and peg.2759 and peg.2797 and peg.2799 and peg.2812 and peg.2866 and peg.2867 and peg.2888 and peg.2889 and peg.3035 and peg.3714 and peg.3740 and peg.3762 and peg.38 and peg.4056 and peg.4095 and peg.4097 and peg.4112 and peg.668 and peg.669 and peg.67 and peg.670 and peg.82 and peg.92 and peg.94 and peg.99) or (peg.103 and peg.104 and peg.105 and peg.110 and peg.111 and peg.1143 and peg.13 and peg.140 and peg.141 and peg.142 and peg.144 and peg.149 and peg.150 and peg.1510 and peg.1545 and peg.1575 and peg.1584 and peg.1601 and peg.1606 and peg.1652 and peg.1660 and peg.1671 and peg.2240 and peg.2494 and peg.2529 and peg.2530 and peg.2544 and peg.2558 and peg.2743 and peg.2758 and peg.2759 and peg.2797 and peg.2799 and peg.2812 and peg.2866 and peg.2867 and peg.2888 and peg.2889 and peg.2898 and peg.3035 and peg.3073 and peg.3714 and peg.3740 and peg.38 and peg.4056 and peg.4095 and peg.4097 and peg.4112 and peg.668 and peg.669 and peg.67 and peg.670 and peg.82 and peg.92 and peg.94 and peg.99) or (peg.103 and peg.104 and peg.105 and peg.110 and peg.111 and peg.1143 and peg.13 and peg.140 and peg.141 and peg.142 and peg.144 and peg.149 and peg.150 and peg.1510 and peg.1545 and peg.1575 and peg.1584 and peg.1601 and peg.1606 and peg.1652 and peg.1660 and peg.1671 and peg.2240 and peg.2494 and peg.2529 and peg.2530 and peg.2544 and peg.2558 and peg.2743 and peg.2758 and peg.2759 and peg.2797 and peg.2799 and peg.2812 and peg.2866 and peg.2867 and peg.2888 and peg.2889 and peg.2898 and peg.3035 and peg.3714 and peg.3740 and peg.38 and peg.4056 and peg.4095 and peg.4097 and peg.4112 and peg.668 and peg.669 and peg.67 and peg.670 and peg.82 and peg.92 and peg.94 and peg.99) or (peg.103 and peg.104 and peg.105 and peg.110 and peg.111 and peg.1143 and peg.13 and peg.140 and peg.141 and peg.142 and peg.144 and peg.149 and peg.150 and peg.1510 and peg.1545 and peg.1575 and peg.1584 and peg.1601 and peg.1606 and peg.1652 and peg.1660 and peg.1671 and peg.2240 and peg.2494 and peg.2529 and peg.2530 and peg.2544 and peg.2558 and peg.2743 and peg.2758 and peg.2759 and peg.2797 and peg.2799 and peg.2812 and peg.2866 and peg.2867 and peg.2888 and peg.2889 and peg.3035 and peg.3073 and peg.3714 and peg.3740 and peg.3762 and peg.38 and peg.4056 and peg.4095 and peg.4097 and peg.4112 and peg.668 and peg.669 and peg.67 and peg.670 and peg.82 and peg.92 and peg.94 and peg.99) or (peg.103 and peg.104 and peg.105 and peg.110 and peg.111 and peg.1143 and peg.13 and peg.140 and peg.141 and peg.142 and peg.144 and peg.149 and peg.150 and peg.1510 and peg.1545 and peg.1575 and peg.1584 and peg.1601 and peg.1606 and peg.1652 and peg.1660 and peg.1671 and peg.2240 and peg.2494 and peg.2529 and peg.2530 and peg.2544 and peg.2558 and peg.2743 and peg.2758 and peg.2759 and peg.2797 and peg.2799 and peg.2812 and peg.2866 and peg.2867 and peg.2888 and peg.2889 and peg.3035 and peg.3714 and peg.3740 and peg.3762 and peg.38 and peg.4056 and peg.4095 and peg.4097 and peg.4112 and peg.668 and peg.669 and peg.67 and peg.670 and peg.82 and peg.92 and peg.94 and peg.99)

220. aminopeptidase (rxn12642), EC 3.4.11.2
   H2O + Ala-His ⇌ L-Alanine + L-Histidine  (cytosol)
   Genes: (peg.138) or (peg.2450) or (peg.3211) or (peg.769)

221. N-Acetylmuramoyl-Ala amidohydrolase (rxn02875), EC 3.5.1.28
   H2O + N-Acetylmuramoyl-Ala ⇌ L-Alanine + N-Acetyl-D-muramoate  (cytosol)
   Genes: peg.2147

222. Sodium-alaninie symporter (rxn05215)
   L-Alanine [extracellular] + Na+ [extracellular] ⇌ L-Alanine [cytosol] + Na+ [cytosol]
   Genes: peg.2784

223. aminopeptidase (rxn12639), EC 3.4.11.2
   H2O + Ala-Gln ⇌ L-Alanine + L-Glutamine  (cytosol)
   Genes: (peg.138) or (peg.2450) or (peg.3211) or (peg.769)

224. aminopeptidase (rxn12640)
   H2O + ala-L-glu-L ⇌ L-Glutamate + L-Alanine  (cytosol)
   Genes: (peg.138) or (peg.2450) or (peg.3211) or (peg.769)

225. GLUt4i (rxn05298)
   L-Glutamate [extracellular] + Na+ [extracellular] ⇌ L-Glutamate [cytosol] + Na+ [cytosol]
   Genes: (peg.1022) or (peg.913)

226. aminopeptidase (rxn12634)
   H2O + gly-glu-L ⇌ L-Glutamate + Glycine  (cytosol)
   Genes: (peg.138) or (peg.2450) or (peg.3211) or (peg.769)

227. 4-Aminobutanoate:2-oxoglutarate aminotransferase (rxn01204), EC 2.6.1.19
   2-Oxoglutarate + GABA ⇌ L-Glutamate + 4-Oxobutanoate  (cytosol)
   Genes: peg.391

228. glutathione hydralase (periplasmic) (rxn00350), EC 2.3.2.2
   H2O + GSH ⇌ L-Glutamate + Cys-Gly  (cytosol)
   Genes: (peg.1845) or (peg.3617)

229. (5-Glutamyl)-peptide:amino-acid 5-glutamyltransferase (rxn02791), EC 2.3.2.2
   L-Glutamate + L-3-Cyanoalanine ⇌ H2O + gamma-Glutamyl-beta-cyanoalanine  (cytosol)
   Genes: (peg.1845) or (peg.3617)

230. GLUt2 (rxn05297)
   L-Glutamate [extracellular] + H+ [extracellular] ⇌ L-Glutamate [cytosol] + H+ [cytosol]
   Genes: (peg.1022) or (peg.235)

231. (5-Glutamyl)-peptide:amino-acid 5-glutamyltransferase (rxn02792), EC 2.3.2.2
   L-Glutamate + H+ + L-3-Cyanoalanine → H2O + CO2 + gamma-Glutamyl-3-aminopropiononitrile  (cytosol)
   Genes: (peg.1845) or (peg.3617)

232. 4-Hydroxy-L-glutamate:2-oxoglutarate aminotransferase (rxn02339), EC 2.6.1.23
   2-Oxoglutarate + 4-Hydroxy-L-glutamate ⇌ L-Glutamate + 4-Hydroxy-2-oxoglutarate  (cytosol)
   Genes: (peg.2241) or (peg.3775)

233. 10-Formyltetrahydrofolate:L-glutamate ligase (ADP-forming) (rxn01210), EC 6.3.2.12
   ATP + L-Glutamate + 10-Formyltetrahydrofolate → ADP + Phosphate + H+ + 10-Formyl-THF-L-glutamate  (cytosol)
   Genes: peg.2811

234. membrane alanyl aminopeptidase (rxn00650), EC 3.4.11.2
   H2O + Cys-Gly ⇌ Glycine + L-Cysteine  (cytosol)
   Genes: (peg.138) or (peg.2450) or (peg.3211) or (peg.769)

235. Gly-Phe aminopeptidase (rxn12846), EC 3.4.11.2
   H2O + Gly-Phe ⇌ Glycine + L-Phenylalanine  (cytosol)
   Genes: (peg.138) or (peg.2450) or (peg.3211) or (peg.769)

236. aminopeptidase (rxn12637), EC 3.4.11.2
   H2O + gly-asp-L ⇌ Glycine + L-Aspartate  (cytosol)
   Genes: (peg.138) or (peg.2450) or (peg.3211) or (peg.769)

237. Gly-Cys aminopeptidase (rxn12844), EC 3.4.11.2
   H2O + Gly-Cys ⇌ Glycine + L-Cysteine  (cytosol)
   Genes: (peg.138) or (peg.2450) or (peg.3211) or (peg.769)

238. aminopeptidase (rxn12645), EC 3.4.11.2
   H2O + gly-asn-L ⇌ Glycine + L-Asparagine  (cytosol)
   Genes: (peg.138) or (peg.2450) or (peg.3211) or (peg.769)

239. Gly-Try aminopeptidase (rxn12847), EC 3.4.11.2
   H2O + Gly-Tyr ⇌ Glycine + L-Tyrosine  (cytosol)
   Genes: (peg.138) or (peg.2450) or (peg.3211) or (peg.769)

240. aldehyde dehydrogenase (aminoacetaldehyde, NAD) (rxn05735)
   H2O + NAD + Aminoacetaldehyde ⇌ NADH + Glycine + 2 H+  (cytosol)
   Genes: (peg.1936) or (peg.3801) or (peg.3888) or (peg.3991) or (peg.735)

241. glycine reversible transport via sodium symport (rxn10537)
   Glycine [extracellular] + Na+ [extracellular] ⇌ Glycine [cytosol] + Na+ [cytosol]
   Genes: peg.775

242. glycine transport in/out via proton symport (rxn05582), EC 2.A.3.1.-
   Glycine [extracellular] + H+ [extracellular] ⇌ Glycine [cytosol] + H+ [cytosol]
   Genes: (peg.2712) or (peg.562)

243. Gly-Leu aminopeptidase (rxn12845), EC 3.4.11.2
   H2O + Gly-Leu ⇌ Glycine + L-Leucine  (cytosol)
   Genes: (peg.138) or (peg.2450) or (peg.3211) or (peg.769)

244. aminopeptidase (rxn12635), EC 3.4.11.2
   H2O + Gly-Met ⇌ Glycine + L-Methionine  (cytosol)
   Genes: (peg.138) or (peg.2450) or (peg.3211) or (peg.769)

245. aminopeptidase (rxn12641), EC 3.4.13.18
   H2O + L-alanylglycine ⇌ Glycine + L-Alanine  (cytosol)
   Genes: (peg.138) or (peg.2450) or (peg.3211) or (peg.769)

246. aminopeptidase (rxn12646), EC 3.4.13.18
   H2O + Gly-Gln ⇌ Glycine + L-Glutamine  (cytosol)
   Genes: (peg.138) or (peg.2450) or (peg.3211) or (peg.769)

247. Aminoacetic acid:oxygen oxidoreductase (deaminating) (rxn00269), EC 1.4.3.3
   H2O + O2 + Glycine → NH3 + H2O2 + Glyoxalate  (cytosol)
   Genes: peg.1168

248. Na+ Glutamine symporter (rxn05216)
   L-Glutamine [extracellular] + Na+ [extracellular] ⇌ L-Glutamine [cytosol] + Na+ [cytosol]
   Genes: peg.243

249. Carbon-dioxide:L-glutamine amido-ligase (ADP-forming, (rxn00414), EC 6.3.5.5
   H2O + 2 ATP + L-Glutamine + H2CO3 → 2 ADP + Phosphate + L-Glutamate + H+ + Carbamoylphosphate  (cytosol)
   Genes: (peg.1124 and peg.1125) or (peg.1553 and peg.1554)

250. Carbamoyl-phosphate:L-aspartate carbamoyltransferase (rxn01018), EC 2.1.3.2
   L-Aspartate + Carbamoylphosphate → Phosphate + 2 H+ + N-Carbamoyl-L-aspartate  (cytosol)
   Genes: peg.1551

251. (S)-Dihydroorotate amidohydrolase (rxn01465), EC 3.5.2.3
   H2O + S-Dihydroorotate ⇌ H+ + N-Carbamoyl-L-aspartate  (cytosol)
   Genes: peg.1552

252. Carbamoyl phosphate transport in via proton symport (rxn12519)
   2 H+ [extracellular] + Carbamoylphosphate [extracellular] ⇌ 2 H+ [cytosol] + Carbamoylphosphate [cytosol]
   Genes: BIOLOG GAP FILLING

253. UDP-N-acetylmuramate:L-alanine ligase (ADP-forming) (rxn02286), EC 6.3.2.8
   ATP + L-Alanine + UDP-MurNAc → ADP + Phosphate + H+ + UDP-N-acetylmuramoyl-L-alanine  (cytosol)
   Genes: peg.2982

254. UDP-N-acetylmuramoyl-L-alanine:D-glutamate ligase(ADP-forming) (rxn02008), EC 6.3.2.9
   ATP + D-Glutamate + UDP-N-acetylmuramoyl-L-alanine → ADP + Phosphate + H+ + UDP-N-acetylmuramoyl-L-alanyl-D-glutamate  (cytosol)
   Genes: peg.1522

255. aminopeptidase (rxn12643), EC 3.4.11.2
   H2O + Ala-Leu ⇌ L-Alanine + L-Leucine  (cytosol)
   Genes: (peg.138) or (peg.2450) or (peg.3211) or (peg.769)

256. aminopeptidase (rxn12633), EC 3.4.11.2
   H2O + ala-L-asp-L ⇌ L-Alanine + L-Aspartate  (cytosol)
   Genes: (peg.138) or (peg.2450) or (peg.3211) or (peg.769)

257. Aspartate-H+ symport (rxn05217)
   L-Aspartate [extracellular] + H+ [extracellular] ⇌ L-Aspartate [cytosol] + H+ [cytosol]
   Genes: peg.235

258. L-Aspartic acid:oxygen oxidoreductase (deaminating) (rxn00262), EC 1.4.3.2
   H2O + O2 + L-Aspartate → NH3 + H2O2 + Oxaloacetate  (cytosol)
   Genes: peg.2790

259. Branched chain amino acid:H+ symporter (Leucine) (rxn05243)
   H+ [extracellular] + L-Leucine [extracellular] ⇌ H+ [cytosol] + L-Leucine [cytosol]
   Genes: (peg.2671 and peg.2672 and peg.2673) or (peg.2963)

260. L-methionine:oxidized-thioredoxin S-oxidoreductase (rxn06077), EC 1.8.4.13
   H2O + L-Methionine + trdox ⇌ L-Methionine S-oxide + trdrd  (cytosol)
   Genes: peg.2175

261. 2'-Deoxycytidine diphosphate:oxidized-thioredoxin 2'-oxidoreductase (rxn06076), EC 1.17.4.1
   CDP + trdrd → H2O + dCDP + trdox  (cytosol)
   Genes: peg.1741 and peg.1742 and peg.1743

262. Ribonucleotide reductase: GDP (rxn05233), EC 1.17.4.1
   GDP + trdrd → H2O + dGDP + trdox  (cytosol)
   Genes: peg.1741 and peg.1742 and peg.1743

263. Ribonucleotide reductase: ADP (rxn05231), EC 1.17.4.1
   ADP + trdrd → H2O + dADP + trdox  (cytosol)
   Genes: peg.1741 and peg.1742 and peg.1743

264. 2'-Deoxyuridine 5'-diphosphate:oxidized-thioredoxin (rxn06075), EC 1.17.4.1
   UDP + trdrd → H2O + dUDP + trdox  (cytosol)
   Genes: peg.1741 and peg.1742 and peg.1743

265. hydrogen peroxide reductase (thioredoxin) (rxn09296), EC 1.11.1.-
   H2O2 + trdrd → 2 H2O + trdox  (cytosol)
   Genes: peg.2853

266. 5-Methyltetrahydrofolate:L-homocysteine S-methyltransferase (rxn00693), EC 2.1.1.13
   Homocysteine + 5-Methyltetrahydrofolate ⇌ L-Methionine + Tetrahydrofolate  (cytosol)
   Genes: GAP FILLING

267. thiazole phosphate synthesis (rxn09310)
   ATP + L-Tyrosine + L-Cysteine + 1-deoxy-D-xylulose5-phosphate → H2O + CO2 + PPi + AMP + L-Alanine + 4-Methyl-5--2-phosphoethyl-thiazole + 4-Hydroxy-benzylalcohol  (cytosol)
   Genes: peg.3274

268. transport of 4-hydroxybenzyl alcohol [extraorganism-cytosol](passive) (rxn12376)
   4-Hydroxy-benzylalcohol [extracellular] ⇌ 4-Hydroxy-benzylalcohol [cytosol]
   Genes: GAP FILLING

269. L-asparagine transport in via proton symport (rxn05508)
   H+ [extracellular] + L-Asparagine [extracellular] ⇌ H+ [cytosol] + L-Asparagine [cytosol]
   Genes: BIOLOG GAP FILLING